glutathione-glutaredoxin redox reactions in an organism or community that the file does not name
Subsystem of filtered-Reactions.tbl (DriesClose/Validation-PaRMMoSaHN), a genome-scale metabolic model of an organism or community that the file does not name. It holds 3 reactions.

1. Glutathione:protein-disulfide oxidoreductase, EC 1.8.4.2
   2 GSH + Insulin ⇌ Oxidized glutathione + Insulin dithiol  (cytosol)

2. Glutathione:protein-disulfide oxidoreductase, EC 1.8.4.2
   Oxidized glutathione + Protein dithiol ⇌ 2 GSH + Protein disulfide  (cytosol)

3. glutaredoxin reductase, EC 1.8.4.2
   2 GSH + glutaredoxin (oxidized) ⇌ Oxidized glutathione + glutaredoxin (reduced)  (cytosol)